One subsystem of AGORA2 Salmonella enterica subsp enterica serovar Agona str 14 E 05, a genome-scale metabolic model of Salmonella enterica subsp enterica serovar Agona str 14 E 05, version 2.01: 16 reactions and 35 genes.

1. S Propane 1 2 diol dehydratase, EC 4.2.1.28
   (S)-propane-1,2-diol => Water + Propanal  (cytosol)
   Genes: (SA14_RS24045 or WP_001256899.1) or (SA14_RS24035 or WP_001090597.1) or (SA14_RS24040 or WP_000405048.1)
   MetaNetX MNXR7633

2. 2-Hydroxybutyrate:NAD+ Oxidoreductase, EC 1.1.1.27
   2-Hydroxybutyrate + Nicotinamide adenine dinucleotide <=> 2-Oxobutanoate + proton + Nicotinamide adenine dinucleotide - reduced  (cytosol)
   Genes: SA14_RS12830
   Rhea 36374; KEGG R01000; MetaNetX MNXR94796

3. 2-Oxobutanoate formate lyase, EC 2.3.1.54
   2-Oxobutanoate + Coenzyme A => Formate + Propanoyl-CoA  (cytosol)
   Genes: (SA14_RS21495 or SA14_RS13995 or SA14_RS21625) or SA14_RS13995
   MetaNetX MNXR3938

4. 2-Methylcitrate Synthase, EC 2.3.3.5
   Water + Oxaloacetate + Propanoyl-CoA => 2-methylcitrate(3-) + Coenzyme A + proton  (cytosol)
   Genes: (WP_000132749.1 or SA14_RS21010) or SA14_RS18115
   Rhea 23783; KEGG R00931; MetaNetX MNXR101417

5. 2-methylcitrate dehydratase, EC 4.2.1.79
   2-methylcitrate(3-) => (Z)-but-2-ene-1,2,3-tricarboxylate + Water  (cytosol)
   Genes: SA14_RS21005 or WP_000107078.1
   MetaNetX MNXR33677

6. 2-methylisocitrate dehydratase, EC 4.2.1.99
   (Z)-but-2-ene-1,2,3-tricarboxylate + Water => (2S,3R)-3-hydroxybutane-1,2,3-tricarboxylate  (cytosol)

7. methylisocitrate lyase, EC 4.1.3.30
   (2S,3R)-3-hydroxybutane-1,2,3-tricarboxylate <=> Pyruvate + Succinate  (cytosol)
   Genes: SA14_RS21015
   MetaNetX MNXR3442

8. Malonyl CoA pyruvate carboxytransferase
   Malonyl-CoA + Pyruvate <=> Acetyl-CoA + Oxaloacetate  (cytosol)
   Genes: SA14_RS26720
   MetaNetX MNXR14578

9. S 2 Methyl 3 oxopropanoyl CoA pyruvate carboxyltransferase
   (S)-methylmalonyl-CoA(5-) + Pyruvate <=> Oxaloacetate + Propanoyl-CoA  (cytosol)
   Genes: SA14_RS26720
   MetaNetX MNXR84576

10. Phosphate acetyltransferase, EC 2.3.1.8
   hydrogenphosphate + Propanoyl-CoA => Coenzyme A + Propanoyl phosphate  (cytosol)
   Genes: SA14_RS07725 or WP_000086692.1
   MetaNetX MNXR4501

11. Propionate kinase, EC 2.7.2.1
   ADP + Propanoyl phosphate <=> ATP + Propionate  (cytosol)
   Genes: (SA14_RS07730 or WP_000095689.1 or SA14_RS14000) or (WP_001001854.1 or SA14_RS14000 or WP_000120647.1) or SA14_RS23960 or (WP_000120647.1 or SA14_RS14000 or WP_001001854.1)
   MetaNetX MNXR4375

12. Acetate Coenzyme A Ligase (ADP-Forming), EC 6.2.1.13
   ATP + Coenzyme A + Propionate => ADP + hydrogenphosphate + Propanoyl-CoA  (cytosol)
   Genes: (WP_000083877.1 or SA14_RS25460) and (WP_000010212.1 or SA14_RS21000)
   MetaNetX MNXR95221

13. Acetyl Coenzyme A Synthase (Propionate), EC 6.2.1.17
   ATP + Coenzyme A + Propionate => AMP + Propanoyl-CoA + Diphosphate  (cytosol)
   Genes: SA14_RS21000 or WP_000010212.1
   MetaNetX MNXR95222

14. 3-Hydroxypropionate Dehydrogenase, EC 1.1.1.59
   3-hydroxypropionate + Nicotinamide adenine dinucleotide <=> proton + 3-oxopropanoate + Nicotinamide adenine dinucleotide - reduced  (cytosol)
   Genes: SA14_RS20045
   MetaNetX MNXR161

15. 3-Oxopropanoate:NADP+ oxidoreductase (decarboxylating, CoA-acetylating)
   Coenzyme A + 3-oxopropanoate + Nicotinamide adenine dinucleotide phosphate <=> proton + Malonyl-CoA + Nicotinamide adenine dinucleotide phosphate - reduced  (cytosol)
   Genes: WP_001289141.1 or SA14_RS13575 or WP_000799940.1
   MetaNetX MNXR8994

16. Acetoacetyl Coenzyme A:Acetate Coa-Transferase, EC 6.2.1.16
   Acetoacetate + ATP + Coenzyme A => Acetoacetyl-CoA + AMP + Diphosphate  (cytosol)
   Genes: unknown gene and (WP_001532413.1 or SA14_RS14790)
   Rhea 16120; KEGG R01357; MetaNetX MNXR95136

Genes: SA14_RS24045, WP_001256899.1, SA14_RS24035, WP_001090597.1, SA14_RS24040, WP_000405048.1, SA14_RS12830, SA14_RS20045, WP_001532413.1, SA14_RS14790, WP_000083877.1, SA14_RS25460, WP_000010212.1, SA14_RS21000, SA14_RS26720, SA14_RS21005, WP_000107078.1, SA14_RS21015, WP_000132749.1, SA14_RS21010, SA14_RS18115, WP_001289141.1, SA14_RS13575, WP_000799940.1, SA14_RS21495, SA14_RS13995, SA14_RS21625, SA14_RS07730, WP_000095689.1, SA14_RS14000, WP_001001854.1, WP_000120647.1, SA14_RS23960, SA14_RS07725, WP_000086692.1

Subsystem: Propanoate metabolism